# Fatty acid metabolism - Plasmodium vivax
KEGG pathway pvx01212
Organism: Plasmodium vivax (Eukaryotes > Protists > Alveolates > Apicomplexans)
Genes are placed on KEGG's reference pathway by orthology. The organism may not use every step.
Class: Pathway map

[Fatty acid biosynthesis, elongation (module M00083, complete in this genome)]
1) Acetyl-[acyl-carrier protein] + Malonyl-[acyl-carrier protein] => Acetoacetyl-[acp]. Acetyl-[acyl-carrier protein] + Malonyl-[acyl-carrier protein] <=> Acetoacetyl-[acp] + CO2 + Acyl-carrier protein (R04355, EC 2.3.1.179). Catalysed by 3-oxoacyl-[acyl-carrier-protein] synthase II: PVX_114420.
2) Acetoacetyl-[acp] => (3R)-3-Hydroxybutanoyl-[acyl-carrier protein]. (3R)-3-Hydroxybutanoyl-[acyl-carrier protein] + NADP+ <=> Acetoacetyl-[acp] + NADPH + H+ (R04533, EC 1.1.1.100). Catalysed by 3-oxoacyl-[acyl-carrier protein] reductase: PVX_099555.
3) (3R)-3-Hydroxybutanoyl-[acyl-carrier protein] => But-2-enoyl-[acyl-carrier protein]. (3R)-3-Hydroxybutanoyl-[acyl-carrier protein] <=> But-2-enoyl-[acyl-carrier protein] + H2O (R04428, EC 4.2.1.59). Catalysed by 3-hydroxyacyl-[acyl-carrier-protein] dehydratase: PVX_116720.
4) But-2-enoyl-[acyl-carrier protein] => Butyryl-[acp]. Butyryl-[acp] + NAD+ <=> But-2-enoyl-[acyl-carrier protein] + NADH + H+ (R04429, EC 1.3.1.9). Catalysed by enoyl-[acyl-carrier protein] reductase I: PVX_113890. Alternatively: Butyryl-[acp] + NADP+ <=> But-2-enoyl-[acyl-carrier protein] + NADPH + H+ (R04430, EC 1.3.1.10). Catalysed by enoyl-[acyl-carrier protein] reductase I: PVX_113890.
5) Butyryl-[acp] + Malonyl-[acyl-carrier protein] => 3-Oxohexanoyl-[acp]. Butyryl-[acp] + Malonyl-[acyl-carrier protein] <=> 3-Oxohexanoyl-[acp] + CO2 + Acyl-carrier protein (R04952, EC 2.3.1.179). Catalysed by 3-oxoacyl-[acyl-carrier-protein] synthase II: PVX_114420.
6) 3-Oxohexanoyl-[acp] => (3R)-3-Hydroxyhexanoyl-[acyl-carrier protein]. (3R)-3-Hydroxyhexanoyl-[acyl-carrier protein] + NADP+ <=> 3-Oxohexanoyl-[acp] + NADPH + H+ (R04953, EC 1.1.1.100). Catalysed by 3-oxoacyl-[acyl-carrier protein] reductase: PVX_099555.
7) (3R)-3-Hydroxyhexanoyl-[acyl-carrier protein] => trans-Hex-2-enoyl-[acp]. (3R)-3-Hydroxyhexanoyl-[acyl-carrier protein] <=> trans-Hex-2-enoyl-[acp] + H2O (R04954, EC 4.2.1.59). Catalysed by 3-hydroxyacyl-[acyl-carrier-protein] dehydratase: PVX_116720.
8) trans-Hex-2-enoyl-[acp] => Hexanoyl-[acp]. Hexanoyl-[acp] + NAD+ <=> trans-Hex-2-enoyl-[acp] + NADH + H+ (R04955, EC 1.3.1.9). Catalysed by enoyl-[acyl-carrier protein] reductase I: PVX_113890. Alternatively: Hexanoyl-[acp] + NADP+ <=> trans-Hex-2-enoyl-[acp] + NADPH + H+ (R04956, EC 1.3.1.10). Catalysed by enoyl-[acyl-carrier protein] reductase I: PVX_113890.
9) Hexanoyl-[acp] + Malonyl-[acyl-carrier protein] => 3-Oxooctanoyl-[acp]. Hexanoyl-[acp] + Malonyl-[acyl-carrier protein] <=> 3-Oxooctanoyl-[acp] + CO2 + Acyl-carrier protein (R04957, EC 2.3.1.179). Catalysed by 3-oxoacyl-[acyl-carrier-protein] synthase II: PVX_114420.
10) 3-Oxooctanoyl-[acp] => (3R)-3-Hydroxyoctanoyl-[acyl-carrier protein]. (3R)-3-Hydroxyoctanoyl-[acyl-carrier protein] + NADP+ <=> 3-Oxooctanoyl-[acp] + NADPH + H+ (R04536, EC 1.1.1.100). Catalysed by 3-oxoacyl-[acyl-carrier protein] reductase: PVX_099555.
11) (3R)-3-Hydroxyoctanoyl-[acyl-carrier protein] => trans-Oct-2-enoyl-[acp]. (3R)-3-Hydroxyoctanoyl-[acyl-carrier protein] <=> trans-Oct-2-enoyl-[acp] + H2O (R04537, EC 4.2.1.59). Catalysed by 3-hydroxyacyl-[acyl-carrier-protein] dehydratase: PVX_116720.
12) trans-Oct-2-enoyl-[acp] => Octanoyl-[acp]. Octanoyl-[acp] + NAD+ <=> trans-Oct-2-enoyl-[acp] + NADH + H+ (R04958, EC 1.3.1.9). Catalysed by enoyl-[acyl-carrier protein] reductase I: PVX_113890. Alternatively: Octanoyl-[acp] + NADP+ <=> trans-Oct-2-enoyl-[acp] + NADPH + H+ (R04959, EC 1.3.1.10). Catalysed by enoyl-[acyl-carrier protein] reductase I: PVX_113890.
13) Octanoyl-[acp] + Malonyl-[acyl-carrier protein] => 3-Oxodecanoyl-[acp]. Octanoyl-[acp] + Malonyl-[acyl-carrier protein] <=> 3-Oxodecanoyl-[acp] + CO2 + Acyl-carrier protein (R04960, EC 2.3.1.179). Catalysed by 3-oxoacyl-[acyl-carrier-protein] synthase II: PVX_114420.
14) 3-Oxodecanoyl-[acp] => (3R)-3-Hydroxydecanoyl-[acyl-carrier protein]. (3R)-3-Hydroxydecanoyl-[acyl-carrier protein] + NADP+ <=> 3-Oxodecanoyl-[acp] + NADPH (R04534, EC 1.1.1.100). Catalysed by 3-oxoacyl-[acyl-carrier protein] reductase: PVX_099555.
15) (3R)-3-Hydroxydecanoyl-[acyl-carrier protein] => trans-Dec-2-enoyl-[acp]. (3R)-3-Hydroxydecanoyl-[acyl-carrier protein] <=> trans-Dec-2-enoyl-[acp] + H2O (R04535, EC 4.2.1.59). Catalysed by 3-hydroxyacyl-[acyl-carrier-protein] dehydratase: PVX_116720.
16) trans-Dec-2-enoyl-[acp] => Decanoyl-[acp]. Decanoyl-[acp] + NAD+ <=> trans-Dec-2-enoyl-[acp] + NADH + H+ (R04961, EC 1.3.1.9). Catalysed by enoyl-[acyl-carrier protein] reductase I: PVX_113890. Alternatively: Decanoyl-[acp] + NADP+ <=> trans-Dec-2-enoyl-[acp] + NADPH + H+ (R04962, EC 1.3.1.10). Catalysed by enoyl-[acyl-carrier protein] reductase I: PVX_113890.
17) Decanoyl-[acp] + Malonyl-[acyl-carrier protein] => 3-Oxododecanoyl-[acp]. Decanoyl-[acp] + Malonyl-[acyl-carrier protein] <=> 3-Oxododecanoyl-[acp] + CO2 + Acyl-carrier protein (R04963, EC 2.3.1.179). Catalysed by 3-oxoacyl-[acyl-carrier-protein] synthase II: PVX_114420.
18) 3-Oxododecanoyl-[acp] => (3R)-3-Hydroxydodecanoyl-[acyl-carrier protein]. (3R)-3-Hydroxydodecanoyl-[acyl-carrier protein] + NADP+ <=> 3-Oxododecanoyl-[acp] + NADPH + H+ (R04964, EC 1.1.1.100). Catalysed by 3-oxoacyl-[acyl-carrier protein] reductase: PVX_099555.
19) (3R)-3-Hydroxydodecanoyl-[acyl-carrier protein] => trans-Dodec-2-enoyl-[acp]. (3R)-3-Hydroxydodecanoyl-[acyl-carrier protein] <=> trans-Dodec-2-enoyl-[acp] + H2O (R04965, EC 4.2.1.59). Catalysed by 3-hydroxyacyl-[acyl-carrier-protein] dehydratase: PVX_116720.
20) trans-Dodec-2-enoyl-[acp] => Dodecanoyl-[acyl-carrier protein]. Dodecanoyl-[acyl-carrier protein] + NAD+ <=> trans-Dodec-2-enoyl-[acp] + NADH + H+ (R04724, EC 1.3.1.9). Catalysed by enoyl-[acyl-carrier protein] reductase I: PVX_113890. Alternatively: Dodecanoyl-[acyl-carrier protein] + NADP+ <=> trans-Dodec-2-enoyl-[acp] + NADPH + H+ (R04725, EC 1.3.1.10). Catalysed by enoyl-[acyl-carrier protein] reductase I: PVX_113890.
21) Dodecanoyl-[acyl-carrier protein] + Malonyl-[acyl-carrier protein] => 3-Oxotetradecanoyl-[acp]. Dodecanoyl-[acyl-carrier protein] + Malonyl-[acyl-carrier protein] <=> 3-Oxotetradecanoyl-[acp] + CO2 + Acyl-carrier protein (R04726, EC 2.3.1.179). Catalysed by 3-oxoacyl-[acyl-carrier-protein] synthase II: PVX_114420.
22) 3-Oxotetradecanoyl-[acp] => (3R)-3-Hydroxytetradecanoyl-[acyl-carrier protein]. (3R)-3-Hydroxytetradecanoyl-[acyl-carrier protein] + NADP+ <=> 3-Oxotetradecanoyl-[acp] + NADPH + H+ (R04566, EC 1.1.1.100). Catalysed by 3-oxoacyl-[acyl-carrier protein] reductase: PVX_099555.
23) (3R)-3-Hydroxytetradecanoyl-[acyl-carrier protein] => trans-Tetradec-2-enoyl-[acp]. (3R)-3-Hydroxytetradecanoyl-[acyl-carrier protein] <=> trans-Tetradec-2-enoyl-[acp] + H2O (R04568, EC 4.2.1.59). Catalysed by 3-hydroxyacyl-[acyl-carrier-protein] dehydratase: PVX_116720.
24) trans-Tetradec-2-enoyl-[acp] => Tetradecanoyl-[acp]. Tetradecanoyl-[acp] + NAD+ <=> trans-Tetradec-2-enoyl-[acp] + NADH + H+ (R04966, EC 1.3.1.9). Catalysed by enoyl-[acyl-carrier protein] reductase I: PVX_113890. Alternatively: Tetradecanoyl-[acp] + NADP+ <=> trans-Tetradec-2-enoyl-[acp] + NADPH + H+ (R04967, EC 1.3.1.10). Catalysed by enoyl-[acyl-carrier protein] reductase I: PVX_113890.
25) Tetradecanoyl-[acp] + Malonyl-[acyl-carrier protein] => 3-Oxohexadecanoyl-[acp]. Tetradecanoyl-[acp] + Malonyl-[acyl-carrier protein] <=> 3-Oxohexadecanoyl-[acp] + CO2 + Acyl-carrier protein (R04968, EC 2.3.1.179). Catalysed by 3-oxoacyl-[acyl-carrier-protein] synthase II: PVX_114420.
26) 3-Oxohexadecanoyl-[acp] => (3R)-3-Hydroxypalmitoyl-[acyl-carrier protein]. (3R)-3-Hydroxypalmitoyl-[acyl-carrier protein] + NADP+ <=> 3-Oxohexadecanoyl-[acp] + NADPH + H+ (R04543, EC 1.1.1.100). Catalysed by 3-oxoacyl-[acyl-carrier protein] reductase: PVX_099555.
27) (3R)-3-Hydroxypalmitoyl-[acyl-carrier protein] => trans-Hexadec-2-enoyl-[acp]. (3R)-3-Hydroxypalmitoyl-[acyl-carrier protein] <=> trans-Hexadec-2-enoyl-[acp] + H2O (R04544, EC 4.2.1.59). Catalysed by 3-hydroxyacyl-[acyl-carrier-protein] dehydratase: PVX_116720.
28) trans-Hexadec-2-enoyl-[acp] => Hexadecanoyl-[acp]. Hexadecanoyl-[acp] + NAD+ <=> trans-Hexadec-2-enoyl-[acp] + NADH + H+ (R04969, EC 1.3.1.9). Catalysed by enoyl-[acyl-carrier protein] reductase I: PVX_113890. Alternatively: Hexadecanoyl-[acp] + NADP+ <=> trans-Hexadec-2-enoyl-[acp] + NADPH + H+ (R04970, EC 1.3.1.10). Catalysed by enoyl-[acyl-carrier protein] reductase I: PVX_113890.

[Fatty acid biosynthesis, initiation (module M00082, complete in this genome)]
1) Acetyl-CoA => Malonyl-CoA. ATP + Acetyl-CoA + HCO3- <=> ADP + Orthophosphate + Malonyl-CoA (R00742, EC 6.4.1.2). Catalysed by acetyl-CoA carboxylase / biotin carboxylase 1: PVX_116985.
2) Malonyl-CoA => Malonyl-[acyl-carrier protein]. Malonyl-CoA + Acyl-carrier protein <=> CoA + Malonyl-[acyl-carrier protein] (R01626, EC 2.3.1.39). Catalysed by [acyl-carrier-protein] S-malonyltransferase: PVX_122435.
3) From the substrate of step 1: Acetyl-CoA => Acetyl-[acyl-carrier protein]. Reaction R01624. No gene is listed for this step.
4) Acetyl-[acyl-carrier protein] + Malonyl-[acyl-carrier protein] => Acetoacetyl-[acp]. Reaction R04355 (PVX_114420), as in step 1 of module M00083.
Alternative to steps 3-4: Acetyl-CoA + Malonyl-[acyl-carrier protein] => Acetoacetyl-[acp]. Acetyl-CoA + Malonyl-[acyl-carrier protein] <=> Acetoacetyl-[acp] + CoA + CO2 (R10707, EC 2.3.1.180). Catalysed by 3-oxoacyl-[acyl-carrier-protein] synthase III: PVX_002960.

[Further reactions]
3-Oxohexanoyl-CoA <=> Butanoyl-CoA + Acetyl-CoA. Acetyl-CoA + Butanoyl-CoA <=> CoA + 3-Oxohexanoyl-CoA (R01177, EC 2.3.1.9). Catalysed by acetyl-CoA C-acetyltransferase: PVX_117935.
Acetoacetyl-CoA <=> Acetyl-CoA. 2 Acetyl-CoA <=> CoA + Acetoacetyl-CoA (R00238, EC 2.3.1.9). Catalysed by acetyl-CoA C-acetyltransferase: PVX_117935.
Hexadecanoic acid => Palmitoyl-CoA. ATP + Hexadecanoic acid + CoA <=> AMP + Palmitoyl-CoA + Diphosphate (R01280, EC 6.2.1.3). Catalysed by long-chain-fatty-acid---CoA ligase: PVX_002785, PVX_079990, PVX_100890.
Hexadecanoyl-[acp] => 3-Oxostearoyl-[acp]. Hexadecanoyl-[acp] + Malonyl-[acyl-carrier protein] <=> 3-Oxostearoyl-[acp] + Acyl-carrier protein + CO2 (R07762, EC 2.3.1.179, 2.3.1.199). Catalysed by 3-oxoacyl-[acyl-carrier-protein] synthase II: PVX_114420; elongation of very long chain fatty acids protein 6: PVX_081320.
3-Oxostearoyl-[acp] => (3R)-3-Hydroxyoctadecanoyl-[acyl-carrier protein]. 3-Oxostearoyl-[acp] + NADPH + H+ <=> (3R)-3-Hydroxyoctadecanoyl-[acyl-carrier protein] + NADP+ (R07763, EC 1.1.1.100). Catalysed by 3-oxoacyl-[acyl-carrier protein] reductase: PVX_099555.
(3R)-3-Hydroxyoctadecanoyl-[acyl-carrier protein] => (2E)-Octadecenoyl-[acp]. (3R)-3-Hydroxyoctadecanoyl-[acyl-carrier protein] <=> (2E)-Octadecenoyl-[acp] + H2O (R07764, EC 2.3.1.-, 4.2.1.-). Catalysed by 3-hydroxyacyl-[acyl-carrier-protein] dehydratase: PVX_116720.
(2E)-Octadecenoyl-[acp] => Octadecanoyl-[acyl-carrier protein]. (2E)-Octadecenoyl-[acp] + NADH + H+ <=> Octadecanoyl-[acyl-carrier protein] + NAD+ (R07765, EC 1.3.1.9). Catalysed by enoyl-[acyl-carrier protein] reductase I: PVX_113890.
Palmitoyl-CoA => 3-Oxostearoyl-CoA. Malonyl-CoA + Palmitoyl-CoA <=> 3-Oxostearoyl-CoA + CoA + CO2 (R07758, EC 2.3.1.199). Catalysed by elongation of very long chain fatty acids protein 6: PVX_081320.
3-Oxostearoyl-CoA => 3-Hydroxyoctadecanoyl-CoA. 3-Oxostearoyl-CoA + NADPH + H+ <=> 3-Hydroxyoctadecanoyl-CoA + NADP+ (R07759, EC 1.1.1.330). Catalysed by 17beta-estradiol 17-dehydrogenase / very-long-chain 3-oxoacyl-CoA reductase: PVX_090140.
3-Hydroxyoctadecanoyl-CoA => (2E)-Octadecenoyl-CoA. 3-Hydroxyoctadecanoyl-CoA <=> (2E)-Octadecenoyl-CoA + H2O (R07760, EC 4.2.1.134). Catalysed by very-long-chain (3R)-3-hydroxyacyl-CoA dehydratase: PVX_082515.
(2E)-Octadecenoyl-CoA => Stearoyl-CoA. (2E)-Octadecenoyl-CoA + NADPH + H+ <=> Stearoyl-CoA + NADP+ (R07761, EC 1.3.1.93). Catalysed by very-long-chain enoyl-CoA reductase: PVX_092410.
Links Stearoyl-CoA and Oleoyl-CoA. Stearoyl-CoA + 2 Ferrocytochrome b5 + Oxygen + 2 H+ <=> Oleoyl-CoA + 2 Ferricytochrome b5 + 2 H2O (R02222, EC 1.14.19.1). Catalysed by stearoyl-CoA desaturase (Delta-9 desaturase): PVX_080675.

[Other genes on the map]
PVX_113465: long chain polyunsaturated fatty acid elongation enzyme, putative [K10249; EC 2.3.1.199]

[Modules complete in this genome]
beta-Oxidation, acyl-CoA synthesis (M00086)
Fatty acid elongation in endoplasmic reticulum (M00415)
Fatty acid biosynthesis, initiation (M00082)
Fatty acid biosynthesis, elongation (M00083)
